Cardiolipin Biosynthesis CL(12:0/a-15:0/a-25:0/a-25:0) (PW268451)

Organism: Mus musculus
Category: Metabolic
Propagated by homology from PW193961

Summary:
Cardiolipin (CL) is an important component of the inner mitochondrial membrane where it constitutes about 20% of the total lipid composition. It is essential for the optimal function of numerous enzymes that are involved in mitochondrial energy metabolism (Wikipedia). Cardiolipin biosynthesis occurs mainly in the mitochondria, but there also exists an alternative synthesis route for CDP-diacylglycerol that takes place in the endoplasmic reticulum. This second route may supplement this pathway. All membrane-localized enzymes are coloured dark green in the image. First, dihydroxyacetone phosphate (or glycerone phosphate) from glycolysis is used by the cytosolic enzyme glycerol-3-phosphate dehydrogenase [NAD(+)] to synthesize sn-glycerol 3-phosphate. Second, the mitochondrial outer membrane enzyme glycerol-3-phosphate acyltransferase esterifies an acyl-group to the sn-1 position of sn-glycerol 3-phosphate to form 1-acyl-sn-glycerol 3-phosphate (lysophosphatidic acid or LPA). Third, the enzyme 1-acyl-sn-glycerol-3-phosphate acyltransferase converts LPA into phosphatidic acid (PA or 1,2-diacyl-sn-glycerol 3-phosphate) by esterifying an acyl-group to the sn-2 position of the glycerol backbone. PA is then transferred to the inner mitochondrial membrane to continue cardiolipin synthesis. Fourth, magnesium-dependent phosphatidate cytidylyltransferase catalyzes the conversion of PA into CDP-diacylglycerol. Fifth, CDP-diacylglycerol--glycerol-3-phosphate 3-phosphatidyltransferase synthesizes phosphatidylglycerophosphate (PGP). Sixth, phosphatidylglycerophosphatase and protein-tyrosine phosphatase dephosphorylates PGP to form phosphatidylglycerol (PG). Last, cardiolipin synthase catalyzes the synthesis of cardiolipin by transferring a phosphatidyl group from a second CDP-diacylglycerol to PG. It requires a divalent metal cation cofactor.

Reactions among these elements:
1. Dihydroxyacetone phosphate + NADH => Glycerol 3-phosphate + NAD; catalysed by Glycerol-3-phosphate dehydrogenase [NAD(+)], cytoplasmic (Gpd1)
2. Lauroyl-CoA + Glycerol 3-phosphate => Coenzyme A + LysoPA(12:0/0:0); catalysed by Glycerol-3-phosphate acyltransferase (Gpam), glycerol-3-phosphate acyltransferase

Proteins:
Glycerol-3-phosphate dehydrogenase [NAD(+)], cytoplasmic (Gpd1, P13707); Glycerol-3-phosphate dehydrogenase [NAD(+)], cytoplasmic (Gpd1, Q5DTS5); 1-Acyl-sn-glycerol-3-phosphate acyltransferase epsilon (Agpat5, Q9D1E8); 1-acyl-sn-glycerol-3-phosphate acyltransferase epsilon (Agpat5, Q8CGN6); Phosphatidate cytidylyltransferase 2 (Cds2, Q99L43); Phosphatidate cytidylyltransferase 2 (Cds2, Q6NSU1); CDP-diacylglycerol--glycerol-3-phosphate 3-phosphatidyltransferase, mitochondrial (Pgs1, Q8BHF7); CDP-diacylglycerol--glycerol-3-phosphate 3-phosphatidyltransferase, mitochondrial (Pgs1, Q8R4R7); Phosphatidylglycerophosphatase and protein-tyrosine phosphatase 1 (Ptpmt1, Q66GT5); Phosphatidylglycerophosphatase and protein-tyrosine phosphatase 1 (Ptpmt1, Q9D622); Glycerol-3-phosphate acyltransferase; Cardiolipin synthase

Genes in the diagram:
Gpam, Crls1

Metabolites:
Anteisopentadecanoyl-CoA; CDP-DG(a-25:0/a-25:0); Coenzyme A; Cytidine monophosphate; Cytidine triphosphate; Dihydroxyacetone phosphate; Glycerol 3-phosphate; Hydrogen Ion; Lauroyl-CoA; LysoPA(12:0/0:0); NAD; NADH; PG(16:0/16:0); Phosphate; Pyrophosphate; Water